A KEGG organism pathway
Organism: Xanthomonas oryzae pv. oryzae PXO86 (Prokaryotes > Bacteria > other Gammaproteobacteria > Xanthomonas)
The steps and any description are KEGG's general ones. This genome's genes are matched to them by orthology.

Reaction sequence 1:
(1) Pimeloyl-[acyl-carrier protein] => 8-Amino-7-oxononanoate. Pimeloyl-[acyl-carrier protein] + L-Alanine <=> 8-Amino-7-oxononanoate + Acyl-carrier protein + CO2 (R10124, EC 2.3.1.47). Catalysed by 8-amino-7-oxononanoate synthase: AZ54_22810.
(2) New starting compound: Pimeloyl-CoA => 8-Amino-7-oxononanoate. Pimeloyl-CoA + L-Alanine <=> 8-Amino-7-oxononanoate + CoA + CO2 (R03210, EC 2.3.1.47). Catalysed by 8-amino-7-oxononanoate synthase: AZ54_22810.
(3) 8-Amino-7-oxononanoate => 7,8-Diaminononanoate. S-Adenosyl-L-methionine + 8-Amino-7-oxononanoate <=> S-Adenosyl-4-methylthio-2-oxobutanoate + 7,8-Diaminononanoate (R03231, EC 2.6.1.62). Catalysed by adenosylmethionine---8-amino-7-oxononanoate aminotransferase: AZ54_15575.
(4) 7,8-Diaminononanoate => Dethiobiotin. ATP + 7,8-Diaminononanoate + CO2 <=> ADP + Orthophosphate + Dethiobiotin (R03182, EC 6.3.3.3). Catalysed by dethiobiotin synthetase: AZ54_20970.
(5) Dethiobiotin => Biotin. Dethiobiotin + Sulfur donor + 2 S-Adenosyl-L-methionine + 2 e- + 2 H+ <=> Biotin + 2 L-Methionine + 2 5'-Deoxyadenosine (R01078, EC 2.8.1.6). Catalysed by biotin synthase: AZ54_22815.

Reaction sequence 2 (genes listed for only part of it):
(1) Malonyl-[acyl-carrier protein] => Malonyl-[acp] methyl ester. S-Adenosyl-L-methionine + Malonyl-[acyl-carrier protein] <=> S-Adenosyl-L-homocysteine + Malonyl-[acp] methyl ester (R09543, EC 2.1.1.197). Catalysed by malonyl-CoA O-methyltransferase: AZ54_01125, AZ54_09055.
(2) Malonyl-[acp] methyl ester => 3-Ketoglutaryl-[acp] methyl ester. Malonyl-[acp] methyl ester + Malonyl-[acyl-carrier protein] <=> 3-Ketoglutaryl-[acp] methyl ester + CO2 + Acyl-carrier protein (R10115, EC 2.3.1.179, 2.3.1.41). Catalysed by 3-oxoacyl-[acyl-carrier-protein] synthase I: AZ54_22765, AZ54_21000; 3-oxoacyl-[acyl-carrier-protein] synthase II: AZ54_20400.
(3) 3-Ketoglutaryl-[acp] methyl ester => 3-Hydroxyglutaryl-[acp] methyl ester. 3-Ketoglutaryl-[acp] methyl ester + NADPH + H+ <=> 3-Hydroxyglutaryl-[acp] methyl ester + NADP+ (R10116, EC 1.1.1.100). Catalysed by 3-oxoacyl-[acyl-carrier protein] reductase: AZ54_01130, AZ54_20410, AZ54_22790.
(4) 3-Hydroxyglutaryl-[acp] methyl ester => Enoylglutaryl-[acp] methyl ester. 3-Hydroxyglutaryl-[acp] methyl ester <=> Enoylglutaryl-[acp] methyl ester + H2O (R10117, EC 4.2.1.59). Catalysed by 3-hydroxyacyl-[acyl-carrier-protein] dehydratase: AZ54_14660.
(5) Enoylglutaryl-[acp] methyl ester => Glutaryl-[acp] methyl ester. Reaction R10118. No gene is listed for this step.
(6) Glutaryl-[acp] methyl ester => 3-Ketopimeloyl-[acp] methyl ester. Glutaryl-[acp] methyl ester + Malonyl-[acyl-carrier protein] <=> 3-Ketopimeloyl-[acp] methyl ester + CO2 + Acyl-carrier protein (R10119, EC 2.3.1.179, 2.3.1.41). Catalysed by 3-oxoacyl-[acyl-carrier-protein] synthase I: AZ54_22765, AZ54_21000; 3-oxoacyl-[acyl-carrier-protein] synthase II: AZ54_20400.
(7) 3-Ketopimeloyl-[acp] methyl ester => 3-Hydroxypimeloyl-[acp] methyl ester. 3-Ketopimeloyl-[acp] methyl ester + NADPH + H+ <=> 3-Hydroxypimeloyl-[acp] methyl ester + NADP+ (R10120, EC 1.1.1.100). Catalysed by 3-oxoacyl-[acyl-carrier protein] reductase: AZ54_01130, AZ54_20410, AZ54_22790.
(8) 3-Hydroxypimeloyl-[acp] methyl ester => Enoylpimeloyl-[acp] methyl ester. 3-Hydroxypimeloyl-[acp] methyl ester <=> Enoylpimeloyl-[acp] methyl ester + H2O (R10121, EC 4.2.1.59). Catalysed by 3-hydroxyacyl-[acyl-carrier-protein] dehydratase: AZ54_14660.
(9) Enoylpimeloyl-[acp] methyl ester => Pimeloyl-[acyl-carrier protein] methyl ester. Reaction R10122. No gene is listed for this step.
(10) Pimeloyl-[acyl-carrier protein] methyl ester => Pimeloyl-[acyl-carrier protein]. Pimeloyl-[acyl-carrier protein] methyl ester + H2O <=> Pimeloyl-[acyl-carrier protein] + Methanol (R09725, EC 3.1.1.85). Catalysed by pimeloyl-[acyl-carrier protein] methyl ester esterase: AZ54_01135.

Further reactions:
  8-Amino-7-(carboxyamino)nonanoate => Dethiobiotin. 8-Amino-7-(carboxyamino)nonanoate + ATP <=> Dethiobiotin + ADP + Orthophosphate (R12934, EC 6.3.3.3). Catalysed by dethiobiotin synthetase: AZ54_20970.
  Biotin => Biotinyl-5'-AMP. ATP + Biotin <=> Diphosphate + Biotinyl-5'-AMP (R01074, EC 6.3.4.15). Catalysed by BirA family transcriptional regulator, biotin operon repressor / biotin---[acetyl-CoA-carboxylase] ligase: AZ54_22975.
  Biotinyl-5'-AMP => Holo-[carboxylase]. Biotinyl-5'-AMP + Apo-[carboxylase] <=> AMP + Holo-[carboxylase] (R05145, EC 6.3.4.15). Catalysed by BirA family transcriptional regulator, biotin operon repressor / biotin---[acetyl-CoA-carboxylase] ligase: AZ54_22975.

The pathway described above: Biotin metabolism - Xanthomonas oryzae pv. oryzae PXO86
KEGG pathway xoy00780
Class: Metabolism > Metabolism of cofactors and vitamins

Modules complete in this genome:
  Biotin biosynthesis, pimeloyl-ACP/CoA => biotin (M00123)
